P3_C10 (Mvgnu/glyclact): Reactions with no subsystem
Organism: an organism or community that the file does not name
345 reactions and 16 genes.

- NADH + Phenylacetaldehyde <=> NAD+ + Phenylethyl alcohol in the cytosol. Aryl alcohol dehydrogenase, encoded by DEICAJGL_02138.
- Decanoyl-CoA (n-C10:0CoA) + NAD+ => Trans-Dec-2-enoyl-CoA + H+ + NADH in the cytosol. Acyl-CoA dehydrogenase (decanoyl-CoA) (EC 1.3.99.3), no gene assigned.
- Dodecanoyl-CoA (n-C12:0CoA) + NAD+ => Trans-Dodec-2-enoyl-CoA + H+ + NADH in the cytosol. Acyl-CoA dehydrogenase (dodecanoyl-CoA), no gene assigned.
- AMP + H2O => IMP + Ammonia in the cytosol. AMP deaminase, encoded by DEICAJGL_05123.
- Dihydromonapterin + H+ + NADH => NAD+ + Tetrahydromonapterin in the cytosol. Dihydromonapterin reductase, no gene assigned.
- Flavodoxin (oxidized) - obsolete + H+ + NADPH => Flavodoxin (reduced) - obsolete + NADP+ in the cytosol. Flavodoxin reductase (NADPH) (EC 1.19.1.1), encoded by DEICAJGL_03762.
- 2-Hydroxyphenylacetate + H+ + NADH + O2 => H2O + Homogentisate + NAD+ in the cytosol. 2--hydroxyphenylacetate hydroxylase, no gene assigned.
- Hydrogen peroxide + H+ + NADH => 2 H2O + NAD+ in the cytosol. NADH peroxidase (EC 1.11.1.1), encoded by DEICAJGL_02793 and DEICAJGL_02794.
- 6 Reduced ferredoxin + 7 H+ + Nitrite => 6 Oxidized ferredoxin + 2 H2O + Ammonia in the cytosol. Ferredoxin-Nitrite Reductase, encoded by DEICAJGL_05658.
- H+ + NADH + O2 => Hydrogen peroxide + NAD+ in the cytosol. NADH oxidase (EC 1.6.3.1, 1.6.3.3), encoded by DEICAJGL_01604 or DEICAJGL_04286.
- L Ornithine => H+ + Ammonia + L-Proline in the cytosol. Ornithine cyclodeaminase, encoded by DEICAJGL_05632.
- 0.000223 10-Formyltetrahydrofolate + 0.513689 L-Alanine + 0.000223 S-Adenosyl-L-methionine + 0.295792 L-Arginine + 0.241055 L-Asparagine + 0.241055 L-Aspartate + 54.1248 ATP + 0.005205 Calcium + 0.005205 Chloride + 0.000576 CoA + 0.0001 Co2+ + 0.133508 CTP + 0.000709 Copper + 0.09158 L-Cysteine + 0.026166 DATP + 0.027017 DCTP + 0.027017 DGTP + 0.026166 DTTP + 0.000223 FAD + 0.006715 Fe2+ + 0.007808 Iron (Fe3+) + 0.26316 L-Glutamine + 0.26316 L-Glutamate + 0.612638 Glycine + 0.215096 GTP + 48.6015 H2O + 0.094738 L-Histidine + 0.290529 L-Isoleucine + 0.195193 Potassium + 0.450531 L-Leucine + 0.343161 L-Lysine + 0.153686 L-Methionine + 0.008675 Magnesium + 0.000223 5,10-Methylenetetrahydrofolate + 0.000691 Manganese + 0.0001 Menaquinol 8 + 0.001831 NAD+ + 0.000447 NADP+ + 0.185265 L-Phenylalanine + 0.221055 L-Proline + 0.000223 Pyridoxal 5'-phosphate + 0.000223 Riboflavin C17H20N4O6 + 0.215792 L-Serine + 0.004338 Sulfate + 0.000223 5,6,7,8-Tetrahydrofolate + 0.000223 Thiamine diphosphate + 0.253687 L-Threonine + 0.056843 L-Tryptophan + 0.137896 L-Tyrosine + 0.1 Undecaprenyl-diphospho-N-acetylmuramoyl-(N-acetylglucosamine)-L-ala-D-glu-meso-2,6-diaminopimeloyl-D-ala-D-ala + 0.144104 UTP + 0.423162 L-Valine + 0.000341 Zinc => 53.95 ADP + 53.95 H+ + 53.9457 Phosphate + 0.773903 Diphosphate in the cytosol. Biomass reaction, no gene assigned.
- 2-(alpha-Hydroxyethyl)thiamine diphosphate <=> Acetaldehyde + Thiamine diphosphate in the cytosol. PDC, encoded by DEICAJGL_01962.
- 2 H+ + Pyruvate + Thiamine diphosphate => 2-(alpha-Hydroxyethyl)thiamine diphosphate + CO2 in the cytosol. Pyruvate acetaldehydetransferase (decarboxylating), encoded by DEICAJGL_04089.
- 2-(alpha-Hydroxyethyl)thiamine diphosphate + 2-Oxobutanoate => (S)-2-Aceto-2-hydroxybutanoate + H+ + Thiamine diphosphate in the cytosol. 2-aceto-2-hydroxybutanoate synthase, encoded by DEICAJGL_04089.
- 2-(alpha-Hydroxyethyl)thiamine diphosphate + Pyruvate => (S)-2-Acetolactate + H+ + Thiamine diphosphate in the cytosol. Acetolactate synthase, encoded by DEICAJGL_04089.
- 3-Phosphohydroxypyruvate + L-Glutamate <=> 2-Oxoglutarate + O-Phospho-L-serine in the cytosol. Phosphoserine aminotransferase, encoded by DEICAJGL_01976.
- H2O + O-Phospho-L-serine => Phosphate + L-Serine in the cytosol. O-phospho-L-serine phosphohydrolase, no gene assigned.
- Indole + L-Serine <=> H2O + L-Tryptophan in the cytosol. Tryptophan synthase, encoded by DEICAJGL_04604.
- C'-(3-Indolyl)-glycerol 3-phosphate => Glyceraldehyde 3-phosphate + Indole in the cytosol. Tryptophan synthase, encoded by DEICAJGL_04604.
- H2O + Urea => CO2 + 2 Ammonia in the cytosol. Urease, encoded by DEICAJGL_03655 and DEICAJGL_03656 and DEICAJGL_03657.
- 1,3-Propanediol <=> in the extracellular space. 1,3-Propanediol exchange, no gene assigned.
- 1,4-alpha-D-glucan <=> in the extracellular space. 1,4-alpha-D-glucan exchange (EC 2.4.1.161), no gene assigned.
- 2-3-dihydroxybenzoylserine trimer <=> in the extracellular space. 2-3-dihydroxybenzoylserine trimer Exchange, no gene assigned.
- 2,5-diketo-D-gluconate <=> in the extracellular space. 2 5 diketo D gluconate exchange, no gene assigned.
- Meso-2,6-Diaminoheptanedioate <=> in the extracellular space. Meso-2,6-Diaminoheptanedioate exchange, no gene assigned.
- 2-Aminoethylphosphonate <=> in the extracellular space. EX_2ameph_e, no gene assigned.
- 2-Dehydro-3-deoxy-D-gluconate <=> in the extracellular space. 2-Dehydro-3-deoxy-D-gluconate exchange, no gene assigned.
- 2 Hydroxymethyl phenol <=> in the extracellular space. 2  Hydroxymethyl phenol exchange, no gene assigned.
- N 2 methyl 3 5 dinitrophenyl 4 methyl 3 5 dinitroaniline <=> in the extracellular space. N  2 methyl 3 5 dinitrophenyl  4 methyl 3 5 dinitroaniline exchange, no gene assigned.
- 2-Oxobutanoate <=> in the extracellular space. 2-Oxobutanoate exchange, no gene assigned.
- D-Glycerate 2-phosphate <=> in the extracellular space. D Glycerate 2 phosphate exchange, no gene assigned.
- 2-Phosphoglycolate <=> in the extracellular space. 2 Phosphoglycolate exchange, no gene assigned.
- N N bis 3 5 dinitrotolyl amine <=> in the extracellular space. N N bis 3 5 dinitrotolyl  amine exchange, no gene assigned.
- 3 AMP <=> in the extracellular space. 3'-AMP exchange, no gene assigned.
- 3 CMP <=> in the extracellular space. 3'-cmp exchange, no gene assigned.
- Guanosine 3 phosphate <=> in the extracellular space. 3'-GMP exchange, no gene assigned.
- 3-Methylbutanoic acid <=> in the extracellular space. 3-Methylbutanoic acid exchange, no gene assigned.
- 3-Phospho-D-glycerate <=> in the extracellular space. 3 Phospho D glycerate exchange, no gene assigned.
- 3 UMP <=> in the extracellular space. 3'-UMP exchange, no gene assigned.
- 4-Aminobutanoate <=> in the extracellular space. 4-Aminobutanoate exchange, no gene assigned.
- 4-Amino-5-hydroxymethyl-2-methylpyrimidine <=> in the extracellular space. 4-Amino-5-hydroxymethyl-2-methylpyrimidin e exchange, no gene assigned.
- 4-Hydroxy-benzyl alcohol <=> in the extracellular space. 4-Hydroxy-benzyl alcohol exchange, no gene assigned.
- 4-Hydroxybenzaldehyde <=> in the extracellular space. 4-Hydroxybenzaldehyde exchange, no gene assigned.
- 4-Hydroxybenzoate <=> in the extracellular space. EX 4hbz LPAREN e RPAREN, no gene assigned.
- 4 Hydroxyphenylacetic acid C8H8O3 <=> in the extracellular space. 4 hydroxy phenylacetic acid exhcnage, no gene assigned.
- 4-Hydroxyphenylacetate <=> in the extracellular space. 4 hydroxyphenylacetate exchange, no gene assigned.
- Cis 4 Hydroxy D proline <=> in the extracellular space. Cis 4 Hydroxy D proline exchange, no gene assigned.
- Trans 4 Hydroxy L proline <=> in the extracellular space. Exchange reaction for hydroxy proline, no gene assigned.
- 5-Aminopentanoate <=> in the extracellular space. 5 Aminopentanoate exchange, no gene assigned.
- 5-Dehydro-D-gluconate <=> in the extracellular space. 5-Dehydro-D-gluconate exchange, no gene assigned.
- L-alanine-D-glutamate-meso-2,6-diaminoheptanedioate <=> in the extracellular space. L-alanine-D-glutamate-meso-2,6-diaminoheptanedioate exchange, no gene assigned.
- L-alanine-L-glutamate <=> in the extracellular space. L-alanine-L-glutamate exchange, no gene assigned.
- L-Cysteate <=> in the extracellular space. L-Cysteate exchange, no gene assigned.
- 4-aminobenzoate-glutamate <=> in the extracellular space. EX_abg4_e, no gene assigned.
- L Arabinitol <=> in the extracellular space. L Arabinitol exchange, no gene assigned.
- L Arabinitol <=> in the extracellular space. L Arabinitol exchange, no gene assigned.
- Acetate <=> in the extracellular space. Acetate exchange, no gene assigned.
- Acetoacetate <=> in the extracellular space. Acetoacetate exchange, no gene assigned.
- Acetaldehyde <=> in the extracellular space. Acetaldehyde exchange, no gene assigned.
- N-Acetyl-D-glucosamine <=> in the extracellular space. N-Acetyl-D-glucosamine exchange, no gene assigned.
- N-Acetyl-D-mannosamine <=> in the extracellular space. N-Acetyl-D-mannosamine exchange, no gene assigned.
- N-Acetylneuraminate <=> in the extracellular space. N-Acetylneuraminate exchange, no gene assigned.
- Cis-Aconitate <=> in the extracellular space. Cisaconitate exchange, no gene assigned.
- O-Acetyl-L-serine <=> in the extracellular space. O-Acetyl-L-serine exchange, no gene assigned.
- R Acetoin <=> in the extracellular space. EX actn R LPAREN e RPAREN, no gene assigned.
- Acetamide <=> in the extracellular space. EX ad LPAREN e RPAREN, no gene assigned.
- Adenine <=> in the extracellular space. Adenine exchange, no gene assigned.
- 2-Oxoglutarate <=> in the extracellular space. 2-Oxoglutarate exchange, no gene assigned.
- Beta-Alanine <=> in the extracellular space. Beta-Alanine exchange, no gene assigned.
- Ala L asp L <=> in the extracellular space. Ala L asp L exchange, no gene assigned.
- Ala L glu L <=> in the extracellular space. Ala L glu L exchange, no gene assigned.
- Ala-L-Thr-L <=> in the extracellular space. EX_ala_L_thr__L_e, no gene assigned.
- D-Alanine <=> in the extracellular space. D-Alanine exchange, no gene assigned.
- L-Alanine <=> in the extracellular space. L-Alanine exchange, no gene assigned.
- Ala-Gln <=> in the extracellular space. Ala-gln exchange, no gene assigned.
- Ala-His <=> in the extracellular space. Ala-His exchange, no gene assigned.
- Ala-Leu <=> in the extracellular space. Ala-leu exchange, no gene assigned.
- D-Alanyl-D-alanine <=> in the extracellular space. D-Alanyl-D-alanine exchange, no gene assigned.
- L-alanylglycine <=> in the extracellular space. L-alanylglycine exchange, no gene assigned.
- L alaninylhistidine <=> in the extracellular space. L alaninylhistidine exchange, no gene assigned.
- L alaninylleucine <=> in the extracellular space. L alaninylleucine exchange, no gene assigned.
- L alaninylthreonine <=> in the extracellular space. L alaninylthreonine exchange, no gene assigned.
- L alaninyltryptophan <=> in the extracellular space. L alaninyltryptophan exchange, no gene assigned.
- D-Allose <=> in the extracellular space. D-Allose exchange, no gene assigned.
- AMP <=> in the extracellular space. AMP exchange, no gene assigned.
- N-Acetyl-D-glucosamine(anhydrous)N-Acetylmuramic acid <=> in the extracellular space. N-Acetyl-D-glucosamine(anhydrous)N-Acetylmuramic acid exchange, no gene assigned.
- Arbutin <=> in the extracellular space. Arbutin exchange, no gene assigned.
- L-Arginine <=> in the extracellular space. L-Arginine exchange, no gene assigned.
- L-Asparagine <=> in the extracellular space. L-Asparagine exchange, no gene assigned.
- Arsenite <=> in the extracellular space. Arsenite exchange, no gene assigned.
- Arsenate <=> in the extracellular space. Arsenate exchange, no gene assigned.
- D-Aspartate <=> in the extracellular space. D-Aspartate exchange, no gene assigned.
- L-Aspartate <=> in the extracellular space. L-Aspartate exchange, no gene assigned.
- R R 2 3 Butanediol <=> in the extracellular space. R R  2 3 Butanediol exchange, no gene assigned.
- Biotin <=> in the extracellular space. Biotin exchange, no gene assigned.
- Butanol <=> in the extracellular space. Butanol exchange, no gene assigned.
- Butyrate (n-C4:0) <=> in the extracellular space. Butyrate (n-C4:0) exchange, no gene assigned.
- Butanesulfonate <=> in the extracellular space. Butanesulfonate exchange, no gene assigned.
- Butanesulfonate <=> in the extracellular space. Butanesulfonate exchange, no gene assigned.
- Benzoate <=> in the extracellular space. Benzoate exchange, no gene assigned.
- Benzaldehyde <=> in the extracellular space. Benzaldehyde exchange, no gene assigned.
- Benzyl alcohol <=> in the extracellular space. Benzyl alcohol exchange, no gene assigned.
- Calcium <=> in the extracellular space. Calcium exchange (EC 3.6.3.8), no gene assigned.
- L-Carnosine <=> in the extracellular space. Exchange reaction for carnosine, no gene assigned.
- Cellulose (n=4 repeating units) <=> in the extracellular space. Cellulose (n=4 repeating units) exchange, no gene assigned.
- Cellobiose <=> in the extracellular space. Cellobiose exchange, no gene assigned.
- Cys Gly <=> in the extracellular space. Cys-Gly exchange, no gene assigned.
- Choline <=> in the extracellular space. Choline exchange, no gene assigned.
- Choline sulfate <=> in the extracellular space. EX chols LPAREN e RPAREN, no gene assigned.
- Chorismate <=> in the extracellular space. Chorismate exchange, no gene assigned.
- Citrate <=> in the extracellular space. Citrate exchange, no gene assigned.
- Chloride <=> in the extracellular space. Chloride exchange, no gene assigned.
- Carboxymycobactin T (R=8 carbon, final carbon is carboxyl group) <=> in the extracellular space. Carboxymycobactin T  R8 carbon  final carbon is carboxyl group  exchange, no gene assigned.
- CMP <=> in the extracellular space. CMP exchange, no gene assigned.
- CO2 <=> in the extracellular space. CO2 exchange, no gene assigned.
- Co2+ <=> in the extracellular space. Co2+ exchange, no gene assigned.
- L-Carnitine <=> in the extracellular space. L-Carnitine exchange, no gene assigned.
- Crotonobetaine <=> in the extracellular space. Crotonobetaine exchange, no gene assigned.
- Copper <=> in the extracellular space. Cu2+ exchange, no gene assigned.
- Cu+ <=> in the extracellular space. Cu+ exchange, no gene assigned.
- Hydrogen cyanide <=> in the extracellular space. Hydrogen cyanide exchange, no gene assigned.
- L-Cysteine <=> in the extracellular space. L-Cysteine exchange, no gene assigned.
- Cytidine <=> in the extracellular space. Cytidine exchange, no gene assigned.
- Diacetylchitobiose <=> in the extracellular space. EX_dachi_e, no gene assigned.
- Deoxyadenosine <=> in the extracellular space. Deoxyadenosine exchange, no gene assigned.
- DAMP <=> in the extracellular space. DAMP exchange, no gene assigned.
- Decanoate (n-C10:0) <=> in the extracellular space. Decanoate (n-C10:0) exchange, no gene assigned.
- DCMP <=> in the extracellular space. DCMP exchange, no gene assigned.
- Deoxycytidine <=> in the extracellular space. Deoxycytidine exchange, no gene assigned.
- Dodecanoate (n-C12:0) <=> in the extracellular space. Dodecanoate (n-C12:0) exchange, no gene assigned.
- Dextrin <=> in the extracellular space. Dextrin exchange, no gene assigned.
- DGMP <=> in the extracellular space. DGMP exchange, no gene assigned.
- Deoxyguanosine <=> in the extracellular space. Deoxyguanosine exchange, no gene assigned.
- DIMP C10H12N4O7P <=> in the extracellular space. DIMP exchange, no gene assigned.
- Deoxyinosine <=> in the extracellular space. Deoxyinosine exchange, no gene assigned.
- Deoxyribose <=> in the extracellular space. Deoxy D Ribose exchange, no gene assigned.
- DTMP <=> in the extracellular space. DTMP exchange, no gene assigned.
- DUMP <=> in the extracellular space. DUMP exchange, no gene assigned.
- Deoxyuridine <=> in the extracellular space. Deoxyuridine exchange, no gene assigned.
- Ethanolamine <=> in the extracellular space. Ethanolamine exchange, no gene assigned.
- Ethanesulfonate <=> in the extracellular space. Ethanesulfonate exchange, no gene assigned.
- Ethanesulfonate <=> in the extracellular space. Ethanesulfonate exchange, no gene assigned.
- Ethanol <=> in the extracellular space. Ethanol exchange, no gene assigned.
- FAD <=> in the extracellular space. Exchange of Flavin adenine dinucleotide oxidized, no gene assigned.
- Fe2+ <=> in the extracellular space. Fe2+ exchange, no gene assigned.
- Iron (Fe3+) <=> in the extracellular space. Fe3+ exchange, no gene assigned.
- Fe(III)dicitrate <=> in the extracellular space. Fe(III)dicitrate exchange, no gene assigned.
- Ferrypyoverdine P putida KT2440 specific <=> in the extracellular space. Ferrypyoverdine  P putida KT2440 specific  exchange, no gene assigned.
- Fe-enterobactin <=> in the extracellular space. Fe-enterobactin exchange, no gene assigned.
- FMN C17H19N4O9P <=> in the extracellular space. FMN exchange, no gene assigned.
- Folate <=> in the extracellular space. EX fol LPAREN e RPAREN, no gene assigned.
- Formate <=> in the extracellular space. Formate exchange, no gene assigned.
- D-Fructose <=> in the extracellular space. D-Fructose exchange, no gene assigned.
- L-fuculose <=> in the extracellular space. EX_fuc_e, no gene assigned.
- Sn-Glycero-3-phosphocholine <=> in the extracellular space. Sn-Glycero-3-phosphocholine exchange, no gene assigned.
- Sn-Glycero-3-phosphoethanolamine <=> in the extracellular space. Sn-Glycero-3-phosphoethanolamine exchange, no gene assigned.
- Glycerophosphoglycerol <=> in the extracellular space. Glycerophosphoglycerol exchange, no gene assigned.
- Sn-Glycero-3-phospho-1-inositol <=> in the extracellular space. Sn-Glycero-3-phospho-1-inositol exchange, no gene assigned.
- Glycerophosphoserine <=> in the extracellular space. Glycerophosphoserine exchange, no gene assigned.
- Beta D-Galactose <=> in the extracellular space. Beta D-Galactose exchange, no gene assigned.
- D-Galactose <=> in the extracellular space. D-Galactose exchange, no gene assigned.
- D-Galactarate <=> in the extracellular space. D-Galactarate exchange, no gene assigned.
- D-Galactonate <=> in the extracellular space. D-Galactonate exchange, no gene assigned.
- Galactomannan(n=4 repeat units mannose, alpha-1,4 man) <=> in the extracellular space. Galactomannan(n=4 repeat units mannose, beta-1,4 man) exchange, no gene assigned.
- Galactomannan(n=6 repeat units mannose, alpha-1,4 man) <=> in the extracellular space. Galactomannan(n=6 repeat units mannose, beta-1,4 man) exchange, no gene assigned.
- Galactitol <=> in the extracellular space. Galactitol exchange, no gene assigned.
- D-Galacturonate <=> in the extracellular space. D-Galacturonate exchange, no gene assigned.
- D-Glucosamine <=> in the extracellular space. D-Glucosamine exchange, no gene assigned.
- D-Glucose <=> in the extracellular space. D-Glucose exchange, no gene assigned.
- Alpha D-glucose <=> in the extracellular space. EX_glc__aD_e, no gene assigned.
- Glucomannan (n=4 repeat units, glc beta-1,4 man) <=> in the extracellular space. Glucomannan (n=4 repeat units, glc beta-1,4 man) exchange, no gene assigned.
- Glucomannan (n=6 repeat units, glc beta-1,4 man) <=> in the extracellular space. Glucomannan (n=6 repeat units, glc beta-1,4 man) exchange, no gene assigned.
- D Gluconate <=> in the extracellular space. D Gluconate exchange, no gene assigned.
- D-Gluconate <=> in the extracellular space. D-Gluconate exchange, no gene assigned.
- D-Glucarate <=> in the extracellular space. D-Glucarate exchange, no gene assigned.
- D-Glucuronate <=> in the extracellular space. D-Glucuronate exchange, no gene assigned.
- L-Glutamine <=> in the extracellular space. L-Glutamine exchange, no gene assigned.
- L-Glutamate <=> in the extracellular space. L-Glutamate exchange, no gene assigned.
- Glutarate <=> in the extracellular space. Glutarate exchange, no gene assigned.
- Gly asn L <=> in the extracellular space. Gly asn L exchange, no gene assigned.
- Gly asp L <=> in the extracellular space. Gly asp L exchange, no gene assigned.
- Gly-Cys <=> in the extracellular space. Gly-cys exchange, no gene assigned.
- Glycine <=> in the extracellular space. Glycine exchange, no gene assigned.
- Gly-Gln <=> in the extracellular space. EX_gly_gln_e, no gene assigned.
- Gly glu L <=> in the extracellular space. Gly glu L exchange, no gene assigned.
- Gly-Leu <=> in the extracellular space. EX_gly_leu_e, no gene assigned.
- Gly-Met <=> in the extracellular space. Gly-met exchange, no gene assigned.
- Gly-Phe <=> in the extracellular space. Gly-Phe exchange, no gene assigned.
- Gly pro L C7H12N2O3 <=> in the extracellular space. Gly pro L exchange, no gene assigned.
- Gly-Tyr <=> in the extracellular space. Gly-tyr exchange, no gene assigned.
- D-Glyceraldehyde <=> in the extracellular space. D-Glyceraldehyde exchange, no gene assigned.
- Glycine betaine <=> in the extracellular space. Glycine betaine exchange, no gene assigned.
- Glycerol 3-phosphate <=> in the extracellular space. Glycerol 3-phosphate exchange, no gene assigned.
- Glycerol <=> in the extracellular space. Glycerol exchange, no gene assigned.
- Glycolate <=> in the extracellular space. Glycolate exchange, no gene assigned.
- L glycinylglutamine <=> in the extracellular space. L glycinylglutamine exchange, no gene assigned.
- L glycinylglutamate <=> in the extracellular space. L glycinylglutamate exchange, no gene assigned.
- Glycylglycine <=> in the extracellular space. Exchange reaction for glycylglycine, no gene assigned.
- Glycine-glycine-glutamine tripeptide <=> in the extracellular space. EX_glyglygln_e, no gene assigned.
- L Glycinylmethionine <=> in the extracellular space. L Glycinylmethionine exchange, no gene assigned.
- Glycylphenylalanine <=> in the extracellular space. Exchange reaction for glycylphenylalaine, no gene assigned.
- L glycinylserine <=> in the extracellular space. L glycinylserine exchange, no gene assigned.
- GMP <=> in the extracellular space. GMP exchange, no gene assigned.
- Guanosine <=> in the extracellular space. Guanosine exchange, no gene assigned.
- Oxidized glutathione <=> in the extracellular space. Oxidized glutathione exchange, no gene assigned.
- Reduced glutathione <=> in the extracellular space. Reduced glutathione exchange, no gene assigned.
- Guanine <=> in the extracellular space. Guanine exchange, no gene assigned.
- Hydrogen <=> in the extracellular space. H2 exchange, no gene assigned.
- Hydrogen peroxide <=> in the extracellular space. Hydrogen peroxide exchange, no gene assigned.
- H2O <=> in the extracellular space. H2O exchange, no gene assigned.
- Hydrogen sulfide <=> in the extracellular space. Hydrogen sulfide exchange, no gene assigned.
- H+ <=> in the extracellular space. H+ exchange, no gene assigned.
- Hydroxylamine <=> in the extracellular space. EX_ham_e, no gene assigned.
- Bicarbonate <=> in the extracellular space. EX hco3 LPAREN e RPAREN, no gene assigned.
- Hexanesulfonate <=> in the extracellular space. Hexanesulfonate exchange, no gene assigned.
- L-Histidine <=> in the extracellular space. L-Histidine exchange, no gene assigned.
- L histidinylglycine <=> in the extracellular space. L histidinylglycine exchange, no gene assigned.
- L histidinylhistidine <=> in the extracellular space. L histidinylhistidine exchange, no gene assigned.
- Hydroquinone <=> in the extracellular space. Hydroquinone exchange, no gene assigned.
- Hexanoate (n-C6:0) <=> in the extracellular space. Hexanoate (n-C6:0) exchange, no gene assigned.
- Hypoxanthine <=> in the extracellular space. Hypoxanthine exchange, no gene assigned.
- Isobutyrate <=> in the extracellular space. Isobutyrate exchange, no gene assigned.
- Isocitrate <=> in the extracellular space. Isocitrate exchange, no gene assigned.
- L-Isoleucine <=> in the extracellular space. L-Isoleucine exchange, no gene assigned.
- IMP <=> in the extracellular space. IMP exchange, no gene assigned.
- Indole 3 acetate <=> in the extracellular space. EX ind3ac LPAREN e RPAREN, no gene assigned.
- Myo-Inositol <=> in the extracellular space. Myo-Inositol exchange, no gene assigned.
- Inosine <=> in the extracellular space. Inosine exchange, no gene assigned.
- Isethionic acid <=> in the extracellular space. Isethionic acid exchange, no gene assigned.
- Iron bound extracellular staphyloferrin A <=> in the extracellular space. EX_istfrnA_e, no gene assigned.
- Iron bound extracellular staphyloferrin B <=> in the extracellular space. EX_istfrnB_e, no gene assigned.
- Isethionate <=> in the extracellular space. Isethionate exchange, no gene assigned.
- Potassium <=> in the extracellular space. K+ exchange, no gene assigned.
- D-Lactate <=> in the extracellular space. D-lactate exchange, no gene assigned.
- L-Lactate <=> in the extracellular space. L-Lactate exchange, no gene assigned.
- Lactose <=> in the extracellular space. Lactose exchange, no gene assigned.
- L-Leucine <=> in the extracellular space. L-Leucine exchange, no gene assigned.
- Leucylleucine <=> in the extracellular space. Exchange reaction for leucylleucine, no gene assigned.
- Lipoate <=> in the extracellular space. Lipoate exchange, no gene assigned.
- D-Lysine <=> in the extracellular space. D Lysine exchange, no gene assigned.
- L-Lysine <=> in the extracellular space. L-Lysine exchange, no gene assigned.
- Lysine-glutamine-glycine tripeptide <=> in the extracellular space. EX_lysglugly_e, no gene assigned.
- L-Malate <=> in the extracellular space. L-Malate exchange, no gene assigned.
- Maltose <=> in the extracellular space. Maltose exchange, no gene assigned.
- Maltohexaose <=> in the extracellular space. Maltohexaose exchange, no gene assigned.
- Maltotriose <=> in the extracellular space. Maltotriose exchange, no gene assigned.
- D-Mannose 1-phosphate <=> in the extracellular space. D Mannose 1 phosphate exchange, no gene assigned.
- D-Mannose <=> in the extracellular space. D-Mannose exchange, no gene assigned.
- Methanol <=> in the extracellular space. Methanol exchange, no gene assigned.
- Met L ala L C8H16N2O3S <=> in the extracellular space. Met L ala L exchange, no gene assigned.
- D-Methionine <=> in the extracellular space. D-Methionine exchange, no gene assigned.
- L-Methionine <=> in the extracellular space. L-Methionine exchange, no gene assigned.
- L methionine R oxide <=> in the extracellular space. L methionine R oxide exchange, no gene assigned.
- L Methionine S oxide <=> in the extracellular space. L Methionine S oxide exchange, no gene assigned.
- L-methionine-R-sulfoxide <=> in the extracellular space. L-methionine-R-sulfoxide exchange, no gene assigned.
- L-Methionine Sulfoxide <=> in the extracellular space. L-Methionine S-oxide exchange, no gene assigned.
- Magnesium <=> in the extracellular space. Mg exchange, no gene assigned.
- Manganese <=> in the extracellular space. Mn2+ exchange, no gene assigned.
- D-Mannitol 1-phosphate <=> in the extracellular space. D-Mannitol 1-phosphate exchange, no gene assigned.
- D-Mannitol <=> in the extracellular space. D-Mannitol exchange, no gene assigned.
- Molybdate <=> in the extracellular space. Molybdate exchange, no gene assigned.
- Methanesulfonate <=> in the extracellular space. Methanesulfonate exchange, no gene assigned.
- Nitrogen <=> in the extracellular space. N2 exchange, no gene assigned.
- Nicotinate <=> in the extracellular space. Nicotinate exchange, no gene assigned.
- Ammonium <=> in the extracellular space. Ammonia exchange, no gene assigned.
- NMN <=> in the extracellular space. NMN exchange, no gene assigned.
- Nitrite <=> in the extracellular space. Nitrite exchange, no gene assigned.
- Nitrate <=> in the extracellular space. Nitrate exchange, no gene assigned.
- O2 <=> in the extracellular space. O2 exchange, no gene assigned.
- Octadecenoate (n-C18:1) <=> in the extracellular space. Octadecenoate (n-C18:1) exchange, no gene assigned.
- Octanoate (n-C8:0) <=> in the extracellular space. Octanoate (n-C8:0) exchange, no gene assigned.
- D-Ornithine <=> in the extracellular space. Exchange of Ornithine, no gene assigned.
- L Ornithine <=> in the extracellular space. Ornithine exchange, no gene assigned.
- Ornithine <=> in the extracellular space. Ornithine exchange, no gene assigned.
- Oxalate <=> in the extracellular space. Oxalate exchange, no gene assigned.
- Phenylacetic acid <=> in the extracellular space. Phenylacetic acid exchange, no gene assigned.
- Phenylacetaldehyde <=> in the extracellular space. Phenylacetaldehyde exchange, no gene assigned.
- Phenylethyl alcohol <=> in the extracellular space. Phenylethyl alcohol exchange, no gene assigned.
- Phenethylamine <=> in the extracellular space. Phenethylamine exchange, no gene assigned.
- Pentanesulfonate <=> in the extracellular space. EX pentso3 LPAREN e RPAREN, no gene assigned.
- Phosphoenolpyruvate <=> in the extracellular space. Phosphoenolpyruvate exchange, no gene assigned.
- L-Phenylalanine <=> in the extracellular space. L-Phenylalanine exchange, no gene assigned.
- Protoheme <=> in the extracellular space. Protoheme exchange, no gene assigned.
- Phosphate <=> in the extracellular space. Phosphate exchange, no gene assigned.
- Pimelate <=> in the extracellular space. EX pime LPAREN e RPAREN, no gene assigned.
- (R)-Pantothenate <=> in the extracellular space. (R)-Pantothenate exchange, no gene assigned.
- Propionate (n-C3:0) <=> in the extracellular space. Propionate exchange, no gene assigned.
- Propanal <=> in the extracellular space. Propanal exchange, no gene assigned.
- Propanoyl phosphate <=> in the extracellular space. Propanoyl phosphate exchange, no gene assigned.
- Diphosphate <=> in the extracellular space. Diphosphate exchange, no gene assigned.
- L-Proline <=> in the extracellular space. L-Proline exchange, no gene assigned.
- L-Prolinylglycine <=> in the extracellular space. L-Prolinylglycine exchange, no gene assigned.
- Proline-histidine-glutamine tripeptide <=> in the extracellular space. EX_prohisglu_e, no gene assigned.
- Pentanoate <=> in the extracellular space. Pentanoate exchange, no gene assigned.
- Putrescine <=> in the extracellular space. Putrescine exchange, no gene assigned.
- Pyoverdine P putida specific <=> in the extracellular space. Pyoverdine  P putida specific  exchange, no gene assigned.
- Pyruvate <=> in the extracellular space. Pyruvate exchange, no gene assigned.
- D-Ribose <=> in the extracellular space. D-Ribose exchange, no gene assigned.
- Riboflavin C17H20N4O6 <=> in the extracellular space. Riboflavin exchange, no gene assigned.
- L-Rhamnose <=> in the extracellular space. L-Rhamnose exchange, no gene assigned.
- Sulfur <=> in the extracellular space. EX s LPAREN e RPAREN, no gene assigned.
- Salmochelin-S2 <=> in the extracellular space. Salmochelin-S2 Exchange, no gene assigned.
- Salmochelin-S4-Fe-III <=> in the extracellular space. Salmochelin S4 Fe III exchange, no gene assigned.
- Salmochelin-SX <=> in the extracellular space. Salmochelin SX exchange, no gene assigned.
- Salicin <=> in the extracellular space. Salicin exchange, no gene assigned.
- D-Sorbitol <=> in the extracellular space. D-Sorbitol exchange, no gene assigned.
- Selenate <=> in the extracellular space. Selenate exchange, no gene assigned.
- D-Serine <=> in the extracellular space. D-Serine exchange, no gene assigned.
- L-Serine <=> in the extracellular space. L-Serine exchange, no gene assigned.
- Serine-glutamine-glycine tripeptide <=> in the extracellular space. EX_serglugly_e, no gene assigned.
- Selenite <=> in the extracellular space. Selenite exchange, no gene assigned.
- Sulfite <=> in the extracellular space. Sulfite exchange, no gene assigned.
- Sulfate <=> in the extracellular space. Sulfate exchange, no gene assigned.
- Spermidine <=> in the extracellular space. Spermidine exchange, no gene assigned.
- Staphyloferrin A <=> in the extracellular space. EX_stfrnA_e, no gene assigned.
- Staphyloferrin B <=> in the extracellular space. EX_stfrnB_e, no gene assigned.
- Sucrose <=> in the extracellular space. Sucrose exchange, no gene assigned.
- Sulfoacetate <=> in the extracellular space. Sulfoacetate exchange, no gene assigned.
- Sulfoacetate <=> in the extracellular space. Sulfoacetate exchange, no gene assigned.
- Taurine <=> in the extracellular space. Taurine exchange, no gene assigned.
- Thiocyanate <=> in the extracellular space. Thiocyanate exchange, no gene assigned.
- Thiamin <=> in the extracellular space. Thiamin exchange, no gene assigned.
- L-Threonine <=> in the extracellular space. L-Threonine exchange, no gene assigned.
- Thymidine <=> in the extracellular space. Thymidine exchange, no gene assigned.
- 2 4 6 Trinitrotoluene <=> in the extracellular space. 2 4 6 Trinitrotoluene exchange, no gene assigned.
- Toluene <=> in the extracellular space. EX tol LPAREN e RPAREN, no gene assigned.
- Trehalose <=> in the extracellular space. Trehalose exchange, no gene assigned.
- L-Tryptophan <=> in the extracellular space. L-Tryptophan exchange, no gene assigned.
- Thiosulfate <=> in the extracellular space. Thiosulfate exchange, no gene assigned.
- Trithionate <=> in the extracellular space. Trithionate Exchange, no gene assigned.
- L-Tyrosine <=> in the extracellular space. L-Tyrosine exchange, no gene assigned.
- UDP-N-acetyl-3-O-(1-carboxyvinyl)-D-glucosamine <=> in the extracellular space. EX_uaccg_e, no gene assigned.
- Undecaprenyl diphosphate <=> in the extracellular space. Undecaprenyl diphosphate exchange, no gene assigned.
- Undecaprenyl phosphate <=> in the extracellular space. Undecaprenyl phosphate exchange, no gene assigned.
- UMP <=> in the extracellular space. UMP exchange, no gene assigned.
- Uracil <=> in the extracellular space. Uracil exchange, no gene assigned.
- Urate <=> in the extracellular space. Urate exchange, no gene assigned.
- Uridine <=> in the extracellular space. Uridine exchange, no gene assigned.
- L-Valine <=> in the extracellular space. L-Valine exchange, no gene assigned.
- Vanillate <=> in the extracellular space. EX vanlt LPAREN e RPAREN, no gene assigned.
- Xanthine <=> in the extracellular space. Xanthine exchange, no gene assigned.
- Xanthosine 5'-phosphate <=> in the extracellular space. Xanthosine 5'-phosphate exchange, no gene assigned.
- D-Xylose <=> in the extracellular space. D-Xylose exchange, no gene assigned.
- Zinc <=> in the extracellular space. Zinc exchange, no gene assigned.